Riboflavin metabolism in Thermaerobacter marianensis (strain ATCC 700841 / DSM 12885 / JCM 10246 / 7p75a)
Subsystem of Path2Models BMID000000140967, a genome-scale metabolic model of Thermaerobacter marianensis (strain ATCC 700841 / DSM 12885 / JCM 10246 / 7p75a). It holds 13 reactions and 13 genes.
The model assigns no subsystems; reactions are grouped by the KEGG pathway of their KEGG reaction, so a group may be only a fragment of its pathway. Arrows are two-way because the pipeline did not curate directions.

- H(+) + ATP + flavin mononucleotide <=> diphosphate(3-) + FAD in the intracellular. ATP:FMN adenylyltransferase (EC 2.7.7.2), encoded by Tmar_1024 or MetaCyc_GHKT_1060_MONOMER.
- 3 H2O + GTP <=> 2 H(+) + diphosphate(3-) + formate + 2,5-diamino-4-hydroxy-6-(5-phosphonatoribosylamino)pyrimidine(3-) in the intracellular. GTP 7,8-8,9-dihydrolase (diphosphate-forming) (EC 3.5.4.25), encoded by Tmar_1416 or MetaCyc_GHKT_302_MONOMER or MetaCyc_GHKT_1452_MONOMER.
- H(+) + H2O + 2,5-diamino-4-hydroxy-6-(5-phosphonatoribosylamino)pyrimidine(3-) <=> NH4(+) + 5-amino-6-(5-phospho-D-ribosylamino)uracil in the intracellular. 2,5-Diamino-6-hydroxy-4-(5-phosphoribosylamino)-pyrimidine 2-aminohydrolase (EC 3.5.4.26), encoded by Tmar_1991 or MetaCyc_GHKT_2030_MONOMER.
- H(+) + 5-amino-6-(5-phospho-D-ribosylamino)uracil + NADPH <=> 5-amino-6-(5-phospho-D-ribitylamino)uracil + NADP(+) in the intracellular. 5-amino-6-(5-phosphoribitylamino)uracil:NADP+ 1'-oxidoreductase (EC 1.1.1.193), encoded by Tmar_1991 or MetaCyc_GHKT_2030_MONOMER.
- 5-amino-6-(D-ribitylamino)uracil + phosphate <=> 5-amino-6-(5-phospho-D-ribitylamino)uracil + H2O in the intracellular. R07280 (EC 3.1.3.-), no gene assigned.
- 2 H(+) + flavin mononucleotide + NADPH <=> FMNH2 + NADP(+) in the intracellular. FMNH2:NADP+ oxidoreductase (EC 1.5.1.-, 1.5.1.29, 1.5.1.38, 1.5.1.39), encoded by MetaCyc_GHKT_130_MONOMER or MetaCyc_GHKT_1833_MONOMER.
- 2 H(+) + NADH(2-) + flavin mononucleotide <=> FMNH2 + NAD(+) in the intracellular. FMNH2:NAD+ oxidoreductase (EC 1.5.1.-, 1.5.1.29, 1.5.1.39, 1.5.1.41, 1.5.1.42), encoded by MetaCyc_GHKT_1342_MONOMER.
- H(+) + 1-deoxy-L-glycero-tetrulose 4-phosphate + formate <=> D-ribulose 5-phosphate(2-) in the intracellular. D-ribulose 5-phosphate formate-lyase (L-3,4-dihydroxybutan-2-one 4-phosphate-forming) (EC 4.1.99.12), encoded by Tmar_1416 or MetaCyc_GHKT_1455_MONOMER.
- H(+) + flavin mononucleotide + ADP <=> riboflavin + ATP in the intracellular. ATP:riboflavin 5'-phosphotransferase (EC 2.7.1.26), encoded by Tmar_1024 or MetaCyc_GHKT_1060_MONOMER.
- H(+) + CDP + flavin mononucleotide <=> riboflavin + CTP(3-) in the intracellular. CTP:riboflavin 5'-phosphotransferase (EC 2.7.1.161), encoded by Tmar_1024.
- H(+) + riboflavin + 5-amino-6-(D-ribitylamino)uracil <=> H(+) + 2 6,7-dimethyl-8-(1-D-ribityl)lumazine in the intracellular. 6,7-Dimethyl-8-(1-D-ribityl)lumazine:6,7-dimethyl-8-(1-D-ribityl)lumazine 2,3-butanediyltransferase (EC 2.5.1.9), encoded by MetaCyc_GHKT_2029_MONOMER.
- H(+) + 6,7-dimethyl-8-(1-D-ribityl)lumazine + 2 H2O + phosphate <=> H(+) + 1-deoxy-L-glycero-tetrulose 4-phosphate + 5-amino-6-(D-ribitylamino)uracil in the intracellular. 5-amino-6-(D-ribitylamino)uracil butanedionetransferase (EC 2.5.1.78, 2.5.1.9), encoded by Tmar_1990 or MetaCyc_GHKT_2029_MONOMER.
- 3 H2O + GTP <=> 2 H(+) + 2-amino-5-formylamino-6-(1-D-ribosylamino)pyrimidin-4(3H)-one 5'-phosphate + 2 phosphate in the intracellular. GTP 8,9-hydrolase (phosphate-forming) (EC 3.5.4.29), encoded by MetaCyc_GHKT_302_MONOMER or MetaCyc_GHKT_1452_MONOMER.

Genes: Tmar_1416, MetaCyc_GHKT_1455_MONOMER, Tmar_1024, MetaCyc_GHKT_1060_MONOMER, MetaCyc_GHKT_302_MONOMER, MetaCyc_GHKT_1452_MONOMER, Tmar_1991, MetaCyc_GHKT_2030_MONOMER, Tmar_1990, MetaCyc_GHKT_2029_MONOMER, MetaCyc_GHKT_1342_MONOMER, MetaCyc_GHKT_130_MONOMER, MetaCyc_GHKT_1833_MONOMER